Amino sugar and nucleotide sugar metabolism in Limosilactobacillus reuteri
Subsystem of Lactobacillus reuteri strain KLR2004 (Tjmoutinho/Lactobacillus), a genome-scale metabolic model of Limosilactobacillus reuteri. It holds 11 reactions and 14 genes.
The model file names no subsystems; reactions are grouped by the subsystem or pathway that their identifiers have in BiGG, VMH, KEGG or MetaCyc, so a group may be only a fragment of its pathway.

1. CDP-3,6-dideoxy-D-glucose 2-epimerase, EC 5.1.3.10
   CDPparatose <-> CDPtyvelose  (cytosol)
   Genes: 1598_._304_._peg_._1582 or 1598_._304_._peg_._1737 or 1598_._304_._peg_._1738 or 1598_._304_._peg_._251

2. N-Acetyl-D-glucosamine 1-phosphate 1,6-phosphomutase, EC 5.4.2.3
   N-Acetyl-D-glucosamine 6-phosphate <-> N-Acetyl-D-glucosamine1-phosphate  (cytosol)
   Genes: 1598_._304_._peg_._1250 or 1598_._304_._peg_._1449

3. UTP:N-acetyl-alpha-D-glucosamine-1-phosphate uridylyltransferase, EC 2.7.7.23
   UTP + N-Acetyl-D-glucosamine1-phosphate <-> PPi + UDP-N-acetylglucosamine  (cytosol)
   Genes: 1598_._304_._peg_._495 and 1598_._304_._peg_._495

4. UDP-N-acetyl-D-glucosamine 2-epimerase, EC 3.2.1.183, 5.1.3.14
   H2O + UDP-N-acetylglucosamine -> UDP + N-Acetyl-D-mannosamine  (cytosol)
   Genes: 1598_._304_._peg_._1582 or 1598_._304_._peg_._1737 or 1598_._304_._peg_._1738 or 1598_._304_._peg_._251

5. UDP-N-acetyl-D-glucosamine 4-epimerase, EC 5.1.3.2, 5.1.3.7
   UDP-N-acetylglucosamine <-> UDP-N-acetyl-D-galactosamine  (cytosol)
   Genes: 1598_._304_._peg_._716

6. UDP-N-acetyl-D-glucosamine 2-epimerase, EC 5.1.3.14
   UDP-N-acetylglucosamine <-> UDP-N-acetyl-D-mannosamine  (cytosol)
   Genes: 1598_._304_._peg_._1582 or 1598_._304_._peg_._1737 or 1598_._304_._peg_._1738 or 1598_._304_._peg_._251

7. Phosphoenolpyruvate:UDP-N-acetyl-D-glucosamine 1-carboxyvinyl-transferase, EC 2.5.1.7
   UDP-N-acetylglucosamine + Phosphoenolpyruvate <-> Phosphate + UDP-N-acetylglucosamine enolpyruvate  (cytosol)
   Genes: 1598_._304_._peg_._342 or 1598_._304_._peg_._486

8. UDP-N-acetylmuramate:NADP+ oxidoreductase, EC 1.1.1.158, 1.3.1.98
   NADP + UDP-MurNAc <-> NADPH + H+ + UDP-N-acetylglucosamine enolpyruvate  (cytosol)
   Genes: 1598_._304_._peg_._1001

9. Acetyl-CoA:D-glucosamine-1-phosphate N-acetyltransferase, EC 2.3.1.157
   Acetyl-CoA + D-Glucosamine1-phosphate -> CoA + H+ + N-Acetyl-D-glucosamine1-phosphate  (cytosol)
   Genes: 1598_._304_._peg_._495 and 1598_._304_._peg_._495

10. ATP:D-galacturonate 1-phosphotransferase, EC 2.7.1.44
   ATP + D-Galacturonate <-> ADP + H+ + D-Galacturonate 1-phosphate  (cytosol)
   Genes: 1598_._304_._peg_._807

11. D-Glucosamine 1-phosphate 1,6-phosphomutase, EC 5.4.2.10
   D-Glucosamine1-phosphate <-> D-Glucosamine phosphate  (cytosol)
   Genes: 1598_._304_._peg_._1757 or 1598_._304_._peg_._995

Genes: 1598_._304_._peg_._1582, 1598_._304_._peg_._1737, 1598_._304_._peg_._1738, 1598_._304_._peg_._251, 1598_._304_._peg_._716, 1598_._304_._peg_._1250, 1598_._304_._peg_._1449, 1598_._304_._peg_._1001, 1598_._304_._peg_._342, 1598_._304_._peg_._486, 1598_._304_._peg_._495, 1598_._304_._peg_._807, 1598_._304_._peg_._1757, 1598_._304_._peg_._995